Glycine, serine and threonine metabolism in Bacteroides salyersiae
Subsystem of 291644.0 (lanl/friendlyNets), a genome-scale metabolic model of Bacteroides salyersiae. It holds 23 reactions and 24 genes.
The model file names no subsystems; reactions are grouped by the subsystem or pathway that their identifiers have in BiGG, VMH, KEGG or MetaCyc, so a group may be only a fragment of its pathway.

1. ATP:L-aspartate 4-phosphotransferase (rxn00337_c0), EC 2.7.2.4
   ATP + L-Aspartate <=> 4-Phospho-L-aspartate + ADP  (cytosol)
   Genes: thrA [WP_007478827.1] or WP_005926433.1 or RB604_RS17450 [WP_005930909.1]

2. L-Aspartate-4-semialdehyde:NADP+ oxidoreductase (phosphorylating) (rxn01643_c0), EC 1.2.1.11
   NADPH + H+ + 4-Phospho-L-aspartate => NADP + Phosphate + L-Aspartate4-semialdehyde  (cytosol)
   Genes: RB604_RS06215 [WP_025819137.1]

3. L-Homoserine:NAD+ oxidoreductase (rxn01301_c0), EC 1.1.1.3
   L-Homoserine + NAD <=> NADH + H+ + L-Aspartate4-semialdehyde  (cytosol)
   Genes: thrA [WP_007478827.1]

4. L-Homoserine:NADP+ oxidoreductase (rxn01302_c0), EC 1.1.1.3
   NADP + L-Homoserine <=> NADPH + H+ + L-Aspartate4-semialdehyde  (cytosol)
   Genes: thrA [WP_007478827.1]

5. ATP:(R)-glycerate 3-phosphotransferase (rxn01102_c0), EC 2.7.1.31
   Glycerate + ATP => 3-Phosphoglycerate + ADP + H+  (cytosol)
   Genes: WP_007480307.1 or WP_004319132.1

6. 3-Phospho-D-glycerate:NAD+ 2-oxidoreductase (rxn01101_c0), EC 1.1.1.95
   NAD + 3-Phosphoglycerate <=> 3-Phosphonooxypyruvate + NADH + H+  (cytosol)
   Genes: WP_005932161.1 or WP_005932318.1

7. 3-Phosphoserine:2-oxoglutarate aminotransferase (rxn02914_c0), EC 2.6.1.52
   2-Oxoglutarate + phosphoserine <=> L-Glutamate + 3-Phosphonooxypyruvate  (cytosol)
   Genes: serC [WP_005932163.1]

8. D-Glycerate:NADP+ 2-oxidoreductase (rxn01013_c0), EC 1.1.1.79, 1.1.1.81
   NADP + Glycerate <=> Hydroxypyruvate + NADPH + H+  (cytosol)
   Genes: WP_005924995.1

9. D-Glycerate:NAD+ 2-oxidoreductase (rxn01011_c0), EC 1.1.1.26, 1.1.1.29, 1.1.1.81
   NAD + Glycerate <=> NADH + H+ + Hydroxypyruvate  (cytosol)
   Genes: WP_005924995.1

10. O-phospho-L-serine phosphohydrolase (rxn00420_c0), EC 3.1.3.3
   phosphoserine + H2O => Phosphate + L-Serine  (cytosol)
   Genes: WP_005931792.1

11. L-serine ammonia-lyase (rxn00165_c0), EC 4.2.1.13, 4.3.1.17, 4.3.1.19
   L-Serine => Pyruvate + NH3  (cytosol)
   Genes: RB604_RS11225 [WP_005924263.1] and RB604_RS11225 [WP_005924263.1]

12. 5,10-Methylenetetrahydrofolate:glycine hydroxymethyltransferase (rxn00692_c0), EC 2.1.2.1
   H2O + Glycine + 5-10-Methylenetetrahydrofolate <=> Tetrahydrofolate + L-Serine  (cytosol)
   Genes: WP_151873680.1

13. L-serine hydro-lyase [adding 1-C-(indol-3-yl)glycerol 3-phosphate; L-tryptophan and glyceraldehyde-3-phosphate-forming] (rxn01964_c0), EC 4.2.1.20
   L-Serine + Indoleglycerol phosphate => H2O + L-Tryptophan + Glyceraldehyde3-phosphate  (cytosol)
   Genes: WP_005923349.1 and WP_130059886.1

14. L-serine hydro-lyase (adding homocysteine; L-cystathionine-forming) (rxn15167_c0), EC 4.2.1.22
   L-Serine + Homocysteine => H2O + (2R)-2-azaniumyl-4-{[(2R)-2-azaniumyl-2-carboxylatoethyl]sulfanyl}butanoate  (cytosol)

15. S-aminomethyldihydrolipoylprotein:(6S)-tetrahydrofolate aminomethyltransferase (ammonia-forming) (rxn06600_c0), EC 2.1.2.10
   Tetrahydrofolate + S-Aminomethyldihydrolipoylprotein => NH3 + 5-10-Methylenetetrahydrofolate + Dihydrolipolprotein  (cytosol)
   Genes: gcvH [WP_005928705.1] and WP_264379760.1

16. dihydrolipoylprotein:NAD+ oxidoreductase (rxn06493_c0), EC 1.8.1.4
   Dihydrolipolprotein + NAD <=> Lipoylprotein + NADH + H+  (cytosol)
   Genes: WP_264379958.1

17. glycine:lipoylprotein oxidoreductase (decarboxylating and acceptor-aminomethylating) (rxn06377_c0), EC 1.4.4.2
   Glycine + H+ + Lipoylprotein => S-Aminomethyldihydrolipoylprotein + CO2  (cytosol)
   Genes: WP_264379599.1

18. O-phospho-L-homoserine phosphate-lyase (adding water;L-threonine-forming) (rxn01069_c0), EC 4.2.3.1, 4.2.99.2
   O-Phospho-L-homoserine + H2O => Phosphate + L-Threonine  (cytosol)
   Genes: WP_215683271.1

19. L-Threonine:NAD+ oxidoreductase (rxn01068_c0), EC 1.1.1.103
   NAD + L-Threonine <=> L-2-Amino-acetoacetate + NADH + H+  (cytosol)
   Genes: RB604_RS17425 [WP_005930922.1]

20. L-threonine acetaldehyde-lyase (glycine-forming) (rxn00541_c0), EC 4.1.2.5
   L-Threonine <=> Glycine + Acetaldehyde  (cytosol)
   Genes: WP_264380489.1

21. L-Allothreonine acetaldehyde-lyase (rxn04142_c0), EC 4.1.2.48, 4.1.2.49, 4.1.2.5
   L-Allothreonine <=> Glycine + Acetaldehyde  (cytosol)
   Genes: WP_264380489.1

22. Acetyl-CoA:glycine C-acetyltransferase (rxn00274_c0), EC 2.3.1.29
   Acetyl-CoA + Glycine => CoA + L-2-Amino-acetoacetate  (cytosol)
   Genes: kbl [WP_005930919.1] or WP_007559081.1

23. Succinyl-CoA:glycine C-succinyl-transferase(decarboxylating) (rxn00599_c0), EC 2.3.1.37
   Glycine + H+ + Succinyl-CoA => CoA + CO2 + 5-Aminolevulinate  (cytosol)